v4.1.2 (JBiaggi/GECKO): Transport, nucleus
Organism: Yarrowia lipolytica
4 reactions.

- 1-phosphatidyl-1D-myo-inositol 4,5-bisphosphate [nucleus] => 1-phosphatidyl-1D-myo-inositol 4,5-bisphosphate [cytoplasm]. 1-phosphatidyl-1D-myo-inositol 4,5-bisphosphate transport, nucleus-cytoplasm, no gene assigned. Collapsed lipid metabolism
- 1-phosphatidyl-1D-myo-inositol 4,5-bisphosphate [cytoplasm] => 1-phosphatidyl-1D-myo-inositol 4,5-bisphosphate [nucleus]. 1-phosphatidyl-1D-myo-inositol 4,5-bisphosphate transport, nucleus-cytoplasm (reversible), no gene assigned. Collapsed lipid metabolism
- diglyceride [nucleus] => diglyceride [cytoplasm]. diglyceride transport, nucleus-cytoplasm, no gene assigned. Collapsed lipid metabolism
- diglyceride [cytoplasm] => diglyceride [nucleus]. diglyceride transport, nucleus-cytoplasm (reversible), no gene assigned. Collapsed lipid metabolism